# Oxidative phosphorylation - Microbulbifer sp. CNSA002
KEGG pathway mcns00190
Organism: Microbulbifer sp. CNSA002 (Prokaryotes > Bacteria > other Gammaproteobacteria > Microbulbifer)
Projected from a reference pathway through KEGG orthologs, so not all of it need apply to this organism.
Only part of this genome's gene assignments is listed here.
Class: Metabolism > Energy metabolism

## Reactions
  Succinate + Quinone => Fumarate + Hydroquinone. Quinone + Succinate <=> Hydroquinone + Fumarate (R02164, EC 1.3.5.1). Catalysed by succinate dehydrogenase flavoprotein subunit: sdhA (ACG1BZ_17785); succinate dehydrogenase iron-sulfur subunit: ACG1BZ_17780; succinate dehydrogenase membrane anchor subunit: sdhD (ACG1BZ_17790).
  Ubiquinone + NADH + H+ => Ubiquinol + NAD+. Ubiquinone + NADH + H+ + 4 H+ <=> Ubiquinol + NAD+ + 4 H+ (R11945, EC 7.1.1.2). Catalysed by NADH-quinone oxidoreductase subunit A: ndhC (ACG1BZ_04735); NADH-quinone oxidoreductase subunit B: ACG1BZ_04730; NADH-quinone oxidoreductase subunit E: nuoE (ACG1BZ_04720); NADH-quinone oxidoreductase subunit F: nuoF (ACG1BZ_04715); NADH-quinone oxidoreductase subunit G: nuoG (ACG1BZ_04710); NADH-quinone oxidoreductase subunit H: nuoH (ACG1BZ_04705); NADH-quinone oxidoreductase subunit I: nuoI (ACG1BZ_04700); NADH-quinone oxidoreductase subunit J: nuoJ (ACG1BZ_04695); NADH-quinone oxidoreductase subunit K: nuoK (ACG1BZ_04690); NADH-quinone oxidoreductase subunit L: nuoL (ACG1BZ_04685); NADH-quinone oxidoreductase subunit M: nuoM (ACG1BZ_04680); NADH-quinone oxidoreductase subunit N: ACG1BZ_04675; NADH-quinone oxidoreductase subunit C/D: nuoC (ACG1BZ_04725).

## Other genes on the map
  ccoN (ACG1BZ_05315): (GenBank) cytochrome-c oxidase, cbb3-type subunit I [K00404; EC 7.1.1.9]
  ccoO (ACG1BZ_05320): cytochrome c oxidase cbb3-type subunit II [K00405]
  ccoP (ACG1BZ_05330): cytochrome c oxidase cbb3-type subunit III [K00406]
  petA (ACG1BZ_18075): (GenBank) ubiquinol-cytochrome c reductase iron-sulfur subunit [K00411; EC 7.1.1.8]
  ACG1BZ_19890: cytochrome ubiquinol oxidase subunit I [K00425; EC 7.1.1.7]
  cydB (ACG1BZ_19895): (GenBank) cytochrome d ubiquinol oxidase subunit II [K00426; EC 7.1.1.7]
  ppk1 (ACG1BZ_20515): (GenBank) polyphosphate kinase 1 [K00937; EC 2.7.4.1]
  ppk1 (ACG1BZ_20520): (GenBank) polyphosphate kinase 1 [K00937; EC 2.7.4.1]
  ppa (ACG1BZ_18885): (GenBank) inorganic diphosphatase [K01507; EC 3.6.1.1]
  ACG1BZ_20815: plasma-membrane proton-efflux P-type ATPase [K01535; EC 7.1.2.1]
  atpB (ACG1BZ_23280): F-type H+-transporting ATPase subunit a [K02108]
  atpE (ACG1BZ_23275): F-type H+-transporting ATPase subunit c [K02110]
  atpA (ACG1BZ_23260): (GenBank) F0F1 ATP synthase subunit alpha [K02111; EC 7.1.2.2, 7.2.2.1]
  atpD (ACG1BZ_23250): (GenBank) F0F1 ATP synthase subunit beta [K02112; EC 7.1.2.2, 7.2.2.1]
  atpG (ACG1BZ_23255): F-type H+-transporting ATPase subunit gamma [K02115]
  cyoE (ACG1BZ_00255): (GenBank) heme o synthase [K02257; EC 2.5.1.141]
  ACG1BZ_00250: heme A synthase [K02259; EC 1.17.99.9]
  ctaD (ACG1BZ_00220): (GenBank) cytochrome c oxidase subunit I [K02274; EC 7.1.1.9]
  coxB (ACG1BZ_00215): (GenBank) cytochrome c oxidase subunit II [K02275; EC 7.1.1.9]
  ACG1BZ_00230: cytochrome c oxidase subunit 3 [K02276; EC 7.1.1.9]
  ACG1BZ_07665: cytochrome c oxidase subunit II [K02297; EC 7.1.1.3]
  ACG1BZ_07670: cbb3-type cytochrome c oxidase subunit I [K02298; EC 7.1.1.3]
  cyoD (ACG1BZ_07680): cytochrome o ubiquinol oxidase subunit IV [K02300]
  ACG1BZ_01910: NAD(P)/FAD-dependent oxidoreductase [K03885; EC 1.6.5.9]
  ACG1BZ_20590: NAD(P)/FAD-dependent oxidoreductase [K03885; EC 1.6.5.9]
  ACG1BZ_15690: manganese-dependent inorganic pyrophosphatase [K15986; EC 3.6.1.1]

## Modules complete in this genome
  Cytochrome c oxidase, cbb3-type (M00156)
  NADH:quinone oxidoreductase, prokaryotes (M00144)
  Succinate dehydrogenase, prokaryotes (M00149)
  Cytochrome c oxidase, prokaryotes (M00155)
  F-type ATPase, prokaryotes and chloroplasts (M00157)
